One subsystem of Path2Models BMID000000141530, a genome-scale metabolic model of Arthrobacter chlorophenolicus (strain A6 / ATCC 700700 / DSM 12829 / JCM 12360): 9 reactions and 24 genes.
The model assigns no subsystems; reactions are grouped by the KEGG pathway of their KEGG reaction, so a group may be only a fragment of its pathway. Arrows are two-way because the pipeline did not curate directions.

reaction | equation | compartment | EC | gene rule | PMID
(S)-3-Hydroxybutanoyl-CoA hydro-lyase | H2O + crotonoyl-CoA(4-) <=> (S)-3-hydroxybutanoyl-CoA(4-) | intracellular | 4.2.1.-, 4.2.1.116, 4.2.1.17, 4.2.1.55 | Achl_0631 or Achl_0633 or MetaCyc_GH1A_640_MONOMER or MetaCyc_GH1A_3016_MONOMER or MetaCyc_GH1A_3110_MONOMER or MetaCyc_GH1A_3119_MONOMER or MetaCyc_GH1A_3367_MONOMER | -
(S)-3-Hydroxybutanoyl-CoA:NAD+ oxidoreductase | H(+) + NADH(2-) + acetoacetyl-CoA(4-) <=> (S)-3-hydroxybutanoyl-CoA(4-) + NAD(+) | intracellular | 1.1.1.157, 1.1.1.211, 1.1.1.35 | Achl_3061 | -
4-Trimethylammoniobutanal:NAD+ 1-oxidoreductase | H2O + NAD(+) + 4-trimethylammoniobutanal <=> 2 H(+) + NADH(2-) + 4-(trimethylammonio)butanoate | intracellular | 1.2.1.3, 1.2.1.47 | Achl_0085 or Achl_2788 or Achl_3306 | -
Butanoyl-CoA:(acceptor) 2,3-oxidoreductase | H(+) + NADH(2-) + crotonoyl-CoA(4-) <=> butanoyl-CoA + NAD(+) | intracellular | 1.3.1.44, 1.3.8.1, 1.3.99.2 | Achl_1889 | -
Acetyl-CoA:acetyl-CoA C-acetyltransferase | CoA + acetoacetyl-CoA(4-) <=> 2 acetyl-CoA(4-) | intracellular | 2.3.1.16, 2.3.1.9 | Achl_0646 or Achl_1852 or Achl_1891 or Achl_2699 | -
2-Oxoadipate:lipoamde 2-oxidoreductase(decarboxylating and acceptor-succinylating) | 2 H(+) + 2-oxoadipate(2-) + Enzyme N6-(lipoyl)lysine <=> CO(2) + [Dihydrolipoyllysine-residue succinyltransferase] S-glutaryldihydrolipoyllysine | intracellular | 1.2.4.2 | Achl_2379 | -
Glutaryl-CoA:dihydrolipoamide S-succinyltransferase | dihydrolipoylprotein + glutaryl-CoA(5-) <=> CoA + [Dihydrolipoyllysine-residue succinyltransferase] S-glutaryldihydrolipoyllysine | intracellular | 2.3.1.61 | Achl_1605 | -
Glutaryl-CoA:(acceptor) 2,3-oxidoreductase (decarboxylating) | CO(2) + crotonoyl-CoA(4-) + a reduced electron-transfer flavoprotein <=> Electron-transferring flavoprotein + glutaryl-CoA(5-) | intracellular | 1.3.8.6, 1.3.99.7 | Achl_0638 or Achl_0739 or Achl_1382 or Achl_2757 | -
L-lysine,NADPH:oxygen oxidoreductase (6-hydroxylating) | H2O + N(6)-hydroxy-L-lysine zwitterion + NADP(+) <=> dioxygen + NADPH + L-lysinium(1+) | intracellular | 1.14.13.59 | Achl_0513 or MetaCyc_GH1A_517_MONOMER | -

Subsystem: Lysine degradation